ATP-driven transport in Kandleria vitulina DSM 20405
Subsystem of EMBL GEMs Kandleria vitulina DSM 20405, a genome-scale metabolic model of Kandleria vitulina DSM 20405. It holds 3 reactions and 8 genes.
The model file names no subsystems; reactions are grouped by the subsystem or pathway that their identifiers have in BiGG, VMH, KEGG or MetaCyc, so a group may be only a fragment of its pathway.

1. L-arginine transport via ABC system (ARGabc), EC 3.6.3.21
   ATP [cytosol] + H2O [cytosol] + L-Arginine [extracellular space] => ADP [cytosol] + L-Arginine [cytosol] + H+ [cytosol] + Phosphate [cytosol]
   Genes: WP_029070294.1 and WP_029071589.1 and WP_029072669.1

2. Raffinose transport via ABC system (import) (RAFFabc)
   ATP [cytosol] + H2O [cytosol] + Raffinose [extracellular space] => ADP [cytosol] + H+ [cytosol] + Phosphate [cytosol] + Raffinose [cytosol]

3. L-threonine transport via ABC system (THRabc)
   ATP [cytosol] + H2O [cytosol] + L-Threonine [extracellular space] => ADP [cytosol] + H+ [cytosol] + Phosphate [cytosol] + L-Threonine [cytosol]
   Genes: WP_029071494.1 and WP_029071495.1 and WP_029071497.1 and WP_029072706.1 and WP_029072707.1